One subsystem of AGORA2 Bacillus thuringiensis serovar chinensis CT 43, a genome-scale metabolic model of Bacillus thuringiensis serovar chinensis CT 43, version 2.01: 29 reactions and 40 genes.

reaction | equation | compartment | EC | gene rule | PMID
2-Hydroxy-3-keto-5-methylthiopentenyl-1-phosphate isomerase | 2-Hydroxy-3-keto-5-methylthiopentenyl-1-phosphate -> 2,3-diketo-5-methylthio-1-phosphopentane | cytosol | 5.3.2.5 | CT43_RS20400 | -
Acireductone Synthase (Homo Sapiens) | 2,3-diketo-5-methylthio-1-phosphopentane + Water -> 1,2-Dihydroxy-5-(Methylthio)Pent-1-En-3-One + proton + hydrogenphosphate | cytosol | - | CT43_RS20405 | -
Acireductone Dixoygenase 1 (Homo Sapiens) | 1,2-Dihydroxy-5-(Methylthio)Pent-1-En-3-One + O2 -> 2-keto-4-methylthiobutyrate + Formate + proton | cytosol | - | CT43_RS20415 | -
2-keto-4-methylthiobutyrate transamination | 2-keto-4-methylthiobutyrate + L-glutamate -> 2-Oxoglutarate + L-methionine | cytosol | 2.6.1.5, 2.6.1.57 | CT43_RS20395 | -
Methionine Adenosyltransferase | ATP + Water + L-methionine -> S-Adenosyl-L-methionine + hydrogenphosphate + Diphosphate | cytosol | 2.5.1.6 | CT43_RS28085 or CT43_RS24090 | -
Methyltransferase | 5 Methyltetrahydropteroyltri L glutamate + S-Adenosyl-L-homocysteine + proton <-> S-Adenosyl-L-methionine + Tetrahydropteroyltri L glutamate | cytosol | 2.1.1.- | CT43_RS20230 | -
S-Adenosyl-L-methionine DNA cytosine-5--methyltransferase | S-Adenosyl-L-methionine + DNA cytosine -> S-Adenosyl-L-homocysteine + DNA 5-methylcytosine + proton | cytosol | - | CT43_RS22110 | -
S-adenosylhomocysteine nucleosidase reversible | S-Adenosyl-L-homocysteine + Water <-> Adenine + S-Ribosyl-L-homocysteine | cytosol | 3.2.2.9 | (CT43_RS14550 or CT43_RS14555 or CT43_RS12700 or CT43_RS22105) and (CT43_RS22105 or CT43_RS14550 or CT43_RS12700 or CT43_RS14555) | -
S-ribosylhomocysteine cleavage enzyme | S-Ribosyl-L-homocysteine -> 4,5-dihydroxy-2,3-pentanedione + L-homocysteine | cytosol | 4.4.1.21 | CT43_RS24270 | -
O-Acetyl-L-homoserine acetate-lyase | O-Acetyl-L-homoserine + Reduced thioredoxin + thiosulfate(2-) <-> Acetate + proton + L-homocysteine + Sulfite + Oxidized thioredoxin | cytosol | 2.5.1.49 | CT43_RS21530 or CT43_RS27460 | -
cysteine synthase (Thiosulfate) | O-Acetyl-L-serine + Reduced thioredoxin + thiosulfate(2-) <-> Acetate + L-cysteine + proton + Sulfite + Oxidized thioredoxin | cytosol | 2.5.1.47 | CT43_RS08855 or CT43_RS00360 | -
Cysteine Desulfhydrase | L-cysteine + Water -> Hydrogen sulfide + Ammonium + Pyruvate | cytosol | 4.4.1.1 | CT43_RS22095 or (CT43_RS24795 or CT43_RS21535) | -
O-acetylhomoserine (thiol)-lyase | O-Acetyl-L-homoserine + Hydrogen sulfide -> Acetate + proton + L-homocysteine | cytosol | 2.5.1.49 | 541229.3.5613.peg | -
Cystathionine Beta-Synthase | L-homocysteine + L-serine -> L-cystathionine + Water | cytosol | 4.2.1.22 | 541229.3.1747_5.peg or 541229.3.3020_5.peg or 541229.3.3021_5.peg or 541229.3.4523_8.peg or 541229.3.63_5.peg | -
Cystathionine G-Lyase | L-cystathionine + Water -> 2-Oxobutanoate + L-cysteine + Ammonium | cytosol | 4.4.1.1 | CT43_RS22095 | -
O-Acetyl-L-homoserine succinate-lyase (adding cysteine) | O-Acetyl-L-homoserine + L-cysteine -> Acetate + L-cystathionine + proton | cytosol | 2.5.1.48 | 541229.3.4405.peg | -
cystathionine b-lyase | L-cystathionine + Water -> L-homocysteine + Ammonium + Pyruvate | cytosol | 4.4.1.8 | 541229.3.4406_18.peg | -
Methionine Synthase | 5-Methyltetrahydrofolate + L-homocysteine -> proton + L-methionine + 5,6,7,8-Tetrahydrofolate | cytosol | 2.1.1.13 | 541229.3.4403.peg | -
L-methionine-S-oxide reductase, reversible | L-Methionine Sulfoxide + Reduced thioredoxin <-> Water + L-methionine + Oxidized thioredoxin | cytosol | 1.8.4.13, 1.8.4.14 | CT43_RS27615 or CT43_RS08910 | -
5 methyltetrahydropteroyltriglutamate homocysteine S methyltransferase | 5 Methyltetrahydropteroyltri L glutamate + L-homocysteine -> L-methionine + Tetrahydropteroyltri L glutamate | cytosol | 2.1.1.14 | 541229.3.4133_18.peg | -
O-succinylhomoserine lyase reversible | L-cysteine + O-Succinyl-L-homoserine <-> L-cystathionine + proton + Succinate | cytosol | 4.2.99.9 | CT43_RS21530 | -
cysteine synthase | O-Acetyl-L-serine + Hydrogen sulfide -> Acetate + L-cysteine + proton | cytosol | 2.5.1.47 | 541229.3.1747_5.peg or 541229.3.3020_5.peg or 541229.3.3021_5.peg or 541229.3.4523_8.peg or 541229.3.63_5.peg | -
O-succinylhomoserine lyase (H2S), irreversible | Hydrogen sulfide + O-Succinyl-L-homoserine -> proton + L-homocysteine + Succinate | cytosol | 4.2.99.9 | CT43_RS27460 | -
homoserine O-trans-acetylase | Acetyl-CoA + L-homoserine <-> O-Acetyl-L-homoserine + Coenzyme A | cytosol | 2.3.1.31 | 541229.3.4896.peg | -
homoserine O-succinyltransferase | L-homoserine + Succinyl-CoA -> Coenzyme A + O-Succinyl-L-homoserine | cytosol | 2.3.1.46 | 541229.3.5612.peg | -
O-succinylhomoserine lyase (elimination) | Water + O-Succinyl-L-homoserine -> 2-Oxobutanoate + proton + Ammonium + Succinate | cytosol | - | CT43_RS21530 | -
RE3009C | Phosphoadenosine phosphosulfate + Reduced thioredoxin -> 2 proton + adenosine 3,5-bismonophosphate(4-) + Sulfite + Oxidized thioredoxin | cytosol | - | CT43_RS07150 and CT43_RS07150 | -
Serine acetyltransferase (EC 2.3.1.30) | Acetyl-CoA + L-serine -> O-Acetyl-L-serine + Coenzyme A | cytosol | 2.3.1.30 | 541229.3.4109_3.peg or 541229.3.5475_4.peg or 541229.3.85_1.peg | -
L-Serine Ammonia-Lyase Ec:4.3.1.17 | L-serine -> Ammonium + Pyruvate | cytosol | 4.3.1.17 | CT43_RS20940 and CT43_RS20935 | -

Subsystem: Methionine and cysteine metabolism